De Novo Triacylglycerol Biosynthesis TG(20:0/8:0/8:0) (SMP0026273, PW027148)

Organism: Homo sapiens
Category: Metabolic

Summary:
A triglyceride (TG, triacylglycerol, TAG, or triacylglyceride) is an ester derived from glycerol and three fatty acids. Triglycerides are the main constituents of body fat in humans and other animals, as well as vegetable fat. They are also present in the blood to enable the bidirectional transference of adipose fat and blood glucose from the liver, and are a major component of human skin oils. (Wikipedia) De novo biosynthesis of triglycerides is also known as the phosphatidic acid pathway, and it is mainly associated with the liver and adipose tissue. All membrane-localized enzymes are coloured dark green in the image. First, dihydroxyacetone phosphate (or glycerone phosphate) from glycolysis is used by the cytosolic enzyme glycerol-3-phosphate dehydrogenase [NAD(+)] to synthesize sn-glycerol 3-phosphate. Second, the mitochondrial outer membrane enzyme glycerol-3-phosphate acyltransferase esterifies an acyl-group to the sn-1 position of sn-glycerol 3-phosphate to form 1-acyl-sn-glycerol 3-phosphate (lysophosphatidic acid or LPA). The next three steps are localized to the endoplasmic reticulum membrane. The enzyme 1-acyl-sn-glycerol-3-phosphate acyltransferase converts LPA into phosphatidic acid (1,2-diacyl-sn-glycerol 3-phosphate) by esterifying an acyl-group to the sn-2 position of the glycerol backbone. Next, magnesium-dependent phosphatidate phosphatase catalyzes the conversion of phosphatidic acid into diacylglycerol. Last, the enzyme diacylglycerol O-acyltransferase synthesizes triacylglycerol from diacylglycerol and a fatty acyl-CoA.

Steps:
1. NADH + Dihydroxyacetone phosphate + Hydrogen Ion => NAD + Glycerol 3-phosphate; catalyst: Glycerol-3-phosphate dehydrogenase [NAD(+)], cytoplasmic (GPD1)
2. Eicosanoyl-CoA + Glycerol 3-phosphate => Coenzyme A + LPA(20:0/0:0); catalyst: Glycerol-3-phosphate acyltransferase 1, mitochondrial (GPAM)
3. LPA(20:0/0:0) + Octanoyl-CoA => Coenzyme A + PA(20:0/8:0); catalyst: 1-acyl-sn-glycerol-3-phosphate acyltransferase alpha (AGPAT1)
4. Water + PA(20:0/8:0) => DG(20:0/8:0/0:0) + Phosphate; catalyst: Phosphatidate phosphatase LPIN1 (LPIN1)
5. DG(20:0/8:0/0:0) + Octanoyl-CoA => Coenzyme A + TG(20:0/8:0/8:0); catalyst: Diacylglycerol O-acyltransferase 1 (DGAT1)

Linked pathways:
Glycolysis via Dihydroxyacetone phosphate

Proteins:
Glycerol-3-phosphate acyltransferase 1, mitochondrial (GPAM, Q9HCL2); Glycerol-3-phosphate dehydrogenase [NAD(+)], cytoplasmic (GPD1, P21695); 1-acyl-sn-glycerol-3-phosphate acyltransferase alpha (AGPAT1, Q99943); Diacylglycerol O-acyltransferase 1 (DGAT1, O75907); Phosphatidate phosphatase LPIN1 (LPIN1, Q14693)

Metabolites:
Coenzyme A; DG(20:0/8:0/0:0); Dihydroxyacetone phosphate; Eicosanoyl-CoA; Glycerol 3-phosphate; Hydrogen Ion; LPA(20:0/0:0); NAD; NADH; Octanoyl-CoA; PA(20:0/8:0); Phosphate; TG(20:0/8:0/8:0); Water

References:
PMID 18238778, PMID 21873652, PMID 16214399, PMID 8944226, PMID 24549054, PMID 7772607, PMID 14702039, PMID 17974005